# Biosynthesis of various plant secondary metabolites - Amycolatopsis mediterranei RB
KEGG pathway amz00999
Organism: Amycolatopsis mediterranei RB (Prokaryotes > Bacteria > Actinomycetota > Amycolatopsis)
The steps and any description are KEGG's general ones. This genome's genes are matched to them by orthology.
Class: Metabolism > Biosynthesis of other secondary metabolites

Reactions
- L-Methionine => S-Adenosyl-L-methionine. Orthophosphate + Diphosphate + S-Adenosyl-L-methionine <=> ATP + L-Methionine + H2O (R00177, EC 2.5.1.6). Catalysed by S-adenosylmethionine synthetase: metK (B737_2731).
- cis-beta-D-Glucosyl-2-hydroxycinnamate => cis-2-Hydroxycinnamate. cis-beta-D-Glucosyl-2-hydroxycinnamate + H2O <=> cis-2-Hydroxycinnamate + D-Glucose (R04998, EC 3.2.1.21). Catalysed by beta-glucosidase: bglX (B737_1706), B737_4296, bglX (B737_5187), B737_7157, bglX (B737_7268), B737_7462, B737_0937, B737_1288, B737_8484, B737_3954; beta-glucosidase: bglB (B737_2418), bglB (B737_5136), bglB (B737_3813), bglB (B737_0084), bglB (B737_7998), bglB (B737_8241).
